# Cardiolipin Biosynthesis CL(18:4(6Z,9Z,12Z,15Z)/18:0/20:5(5Z,8Z,11Z,14Z,17Z)/20:4(5Z,8Z,11Z,14Z)) (SMP0219583)

Organism: Homo sapiens
Category: Metabolite Pathway / Metabolic

## Description
Cardiolipin (CL) is an important component of the inner mitochondrial membrane where it constitutes about 20% of the total lipid composition. It is essential for the optimal function of numerous enzymes that are involved in mitochondrial energy metabolism (Wikipedia). Cardiolipin biosynthesis occurs mainly in the mitochondria, but there also exists an alternative synthesis route for CDP-diacylglycerol that takes place in the endoplasmic reticulum. This second route may supplement this pathway. All membrane-localized enzymes are coloured dark green in the image. First, dihydroxyacetone phosphate (or glycerone phosphate) from glycolysis is used by the cytosolic enzyme glycerol-3-phosphate dehydrogenase [NAD(+)] to synthesize sn-glycerol 3-phosphate. Second, the mitochondrial outer membrane enzyme glycerol-3-phosphate acyltransferase esterifies an acyl-group to the sn-1 position of sn-glycerol 3-phosphate to form 1-acyl-sn-glycerol 3-phosphate (lysophosphatidic acid or LPA). Third, the enzyme 1-acyl-sn-glycerol-3-phosphate acyltransferase converts LPA into phosphatidic acid (PA or 1,2-diacyl-sn-glycerol 3-phosphate) by esterifying an acyl-group to the sn-2 position of the glycerol backbone. PA is then transferred to the inner mitochondrial membrane to continue cardiolipin synthesis. Fourth, magnesium-dependent phosphatidate cytidylyltransferase catalyzes the conversion of PA into CDP-diacylglycerol. Fifth, CDP-diacylglycerol--glycerol-3-phosphate 3-phosphatidyltransferase synthesizes phosphatidylglycerophosphate (PGP). Sixth, phosphatidylglycerophosphatase and protein-tyrosine phosphatase dephosphorylates PGP to form phosphatidylglycerol (PG). Last, cardiolipin synthase catalyzes the synthesis of cardiolipin by transferring a phosphatidyl group from a second CDP-diacylglycerol to PG. It requires a divalent metal cation cofactor.

## Reactions among these elements
1. Dihydroxyacetone phosphate + NADH => Glycerol 3-phosphate + NAD; catalyst: Glycerol-3-phosphate dehydrogenase [NAD(+)], cytoplasmic (GPD1)
2. Stearidonoyl-CoA + Glycerol 3-phosphate => Coenzyme A + LysoPA(18:4(6Z,9Z,12Z,15Z)/0:0); catalyst: Glycerol-3-phosphate acyltransferase (GPAM)

## Proteins
Glycerol-3-phosphate dehydrogenase [NAD(+)], cytoplasmic (GPD1, P21695); 1-Acyl-sn-glycerol-3-phosphate acyltransferase epsilon (AGPAT5, Q9NUQ2); Phosphatidate cytidylyltransferase 2 (CDS2, O95674); CDP-diacylglycerol--glycerol-3-phosphate 3-phosphatidyltransferase, mitochondrial (PGS1, Q32NB8); Phosphatidylglycerophosphatase and protein-tyrosine phosphatase 1 (PTPMT1, Q8WUK0); Cardiolipin synthase (CRLS1, Q9UJA2); Glycerol-3-phosphate acyltransferase

## Genes in the diagram
GPAM

## Metabolites
Coenzyme A; Cytidine monophosphate; Cytidine triphosphate; Dihydroxyacetone phosphate; Glycerol 3-phosphate; Hydrogen Ion; LysoPA(18:4(6Z,9Z,12Z,15Z)/0:0); NAD; NADH; PA(18:4(6Z,9Z,12Z,15Z)/18:0); PG(16:0/16:0); Phosphate; Pyrophosphate; Stearidonoyl-CoA; Stearoyl-CoA; Water

## References
PMID 16678169, PMID 21173190, PMID 22409430, PMID 16460752, PMID 24549054, PMID 7772607, PMID 14702039, PMID 17974005